Pathway: Phosphotransferase system (PTS) - Enterococcus sp. CR-Ec1
KEGG pathway eni02060
Organism: Enterococcus sp. CR-Ec1 (Prokaryotes > Bacteria > Bacilli > Enterococcus)
Derived from the reference map by orthology, which does not show that the pathway is active here.
Only part of this genome's gene assignments is listed here.
Class: Environmental Information Processing > Membrane transport

## Interactions and regulation (reference wiring, genes placed by orthology)
* Key: -> activation, -| inhibition, => induced expression, =| repressed expression, --- binding, -+- dissociation, ..> indirect effect, -/- lost interaction, ... state change.
* D-Mannose is linked to CXM95_10880 [manY] (relation type not given)
* CXM95_10880 [manY] is linked to D-Mannose 6-phosphate (relation type not given)
* pfkB is linked to beta-D-Fructose 1,6-bisphosphate (relation type not given)
* Arbutin/Salicin is linked to CXM95_01035 [bglF] (relation type not given)
* CXM95_01035 [bglF] is linked to Arbutin 6-phosphate/Salicin 6-phosphate (relation type not given)
* N-Acetyl-D-galactosamine is linked to CXM95_01075 [agaW] (relation type not given)
* CXM95_01075 [agaW] is linked to N-Acetyl-D-galactosamine 6-phosphate (relation type not given)
* Galactitol is linked to the complex of CXM95_02165 [gatB] + CXM95_05500 [gatA] (relation type not given)
* The complex of CXM95_02165 [gatB] + CXM95_05500 [gatA] is linked to Galactitol 1-phosphate (relation type not given)
* Mannitol is linked to CXM95_18135 [mtlA] (relation type not given)
* CXM95_18135 [mtlA] is linked to D-Mannitol 1-phosphate (relation type not given)
* Cellobiose/Chitobiose is linked to CXM95_05985 [celB] group (CXM95_05985 [celB], CXM95_06470 [celB], CXM95_11205 [celB], CXM95_12365 [celB]) (relation type not given)
* CXM95_05985 [celB] group is linked to N,N'-Diacetylchitobiose 6'-phosphate/6-Phospho-beta-D-glucosyl-(1,4)-D-glucose (relation type not given)

## Genes
* pfkB (CXM95_09605): 1-phosphofructokinase [K00882; EC 2.7.1.56]
* CXM95_01075: PTS sugar transporter subunit IIC [K02746]
* CXM95_01035: PTS beta-glucoside transporter subunit IIABC [K02757; EC 2.7.1.-]
* CXM95_05985: PTS sugar transporter subunit IIC [K02761]
* CXM95_06470: PTS sugar transporter subunit IIC [K02761]
* CXM95_11205: PTS sugar transporter subunit IIC [K02761]
* CXM95_12365: PTS sugar transporter subunit IIC [K02761]
* CXM95_05500: PTS galactitol transporter subunit IIA [K02773; EC 2.7.1.200]
* CXM95_02165: PTS mannose transporter subunit IIA [K02774; EC 2.7.1.200]
* CXM95_10880: PTS mannose/fructose/sorbose transporter subunit IIC [K02795]
* CXM95_18135: PTS sugar transporter [K02800; EC 2.7.1.197]
* ptsP (CXM95_10335): phosphoenolpyruvate-protein phosphotransferase (PTS system enzyme I) [K08483; EC 2.7.3.9]
* CXM95_16070: PTS glucose/maltose transporter subunit IIBCA [K20108; EC 2.7.1.208]
